One subsystem of EMBL GEMs Staphylococcus epidermidis ATCC 12228, a genome-scale metabolic model of Staphylococcus epidermidis ATCC 12228: 14 reactions and 11 genes.
The model file names no subsystems; reactions are grouped by the subsystem or pathway that their identifiers have in BiGG, VMH, KEGG or MetaCyc, so a group may be only a fragment of its pathway.

1. Acetolactate synthase, EC 2.2.1.6
   H+ + 2 Pyruvate => (S)-2-Acetolactate + CO2  (cytosol)
   Genes: (NP_765210.1 and NP_765211.1) or (NP_765211.1 and NP_765699.1)

2. Dihydroxy-acid dehydratase (2,3-dihydroxy-3-methylbutanoate), EC 4.2.1.9
   (R)-2,3-Dihydroxy-3-methylbutanoate => 3-Methyl-2-oxobutanoate + H2O  (cytosol)
   Genes: NP_765209.1

3. 2-isopropylmalate synthase, EC 2.3.3.13
   3-Methyl-2-oxobutanoate + Acetyl-CoA + H2O => 3-Carboxy-3-hydroxy-4-methylpentanoate + CoA + H+  (cytosol)
   Genes: NP_765213.1

4. 2-isopropylmalate hydratase, EC 4.2.1.33
   2-Isopropylmaleate + H2O <=> 3-Carboxy-3-hydroxy-4-methylpentanoate  (cytosol)
   Genes: NP_765215.1 and NP_765216.2

5. Valine transaminase, EC 2.6.1.6
   2-Oxoglutarate + L-Valine <=> 3-Methyl-2-oxobutanoate + L-Glutamate  (cytosol)
   Genes: NP_763873.1

6. Isoleucine transaminase, EC 2.6.1.42
   2-Oxoglutarate + L-Isoleucine <=> (S)-3-Methyl-2-oxopentanoate + L-Glutamate  (cytosol)
   Genes: NP_763873.1

7. Leucine transaminase, EC 2.6.1.67
   2-Oxoglutarate + L-Leucine <=> 4-Methyl-2-oxopentanoate + L-Glutamate  (cytosol)
   Genes: NP_763873.1

8. 3-isopropylmalate dehydrogenase, EC 1.1.1.85
   3-Carboxy-2-hydroxy-4-methylpentanoate + NAD+ => 3-Carboxy-4-methyl-2-oxopentanoate + H+ + NADH  (cytosol)
   Genes: NP_765214.1

9. 2-Oxo-4-methyl-3-carboxypentanoate decarboxylation, EC 1.1.1.85
   3-Carboxy-4-methyl-2-oxopentanoate + H+ => 4-Methyl-2-oxopentanoate + CO2  (cytosol)
   Genes: NP_765214.1 (can also be spontaneous)

10. 3-isopropylmalate dehydratase, EC 4.2.1.33
   3-Carboxy-2-hydroxy-4-methylpentanoate <=> 2-Isopropylmaleate + H2O  (cytosol)
   Genes: NP_765215.1 and NP_765216.2

11. L-threonine deaminase, EC 4.3.1.19
   L-Threonine => 2-Oxobutanoate + Ammonium  (cytosol)
   Genes: NP_765217.1

12. 2-aceto-2-hydroxybutanoate synthase, EC 2.2.1.6
   2-Oxobutanoate + H+ + Pyruvate => (S)-2-Aceto-2-hydroxybutanoate + CO2  (cytosol)
   Genes: (NP_765210.1 and NP_765211.1) or (NP_765211.1 and NP_765699.1)

13. Ketol-acid reductoisomerase (2-Acetolactate), EC 1.1.1.86
   (S)-2-Aceto-2-hydroxybutanoate + H+ + NADPH <=> (R)-2,3-Dihydroxy-3-methylpentanoate + NADP+  (cytosol)
   Genes: NP_765212.1

14. Dihydroxy-acid dehydratase (2,3-dihydroxy-3-methylpentanoate), EC 4.2.1.9
   (R)-2,3-Dihydroxy-3-methylpentanoate => (S)-3-Methyl-2-oxopentanoate + H2O  (cytosol)
   Genes: NP_765209.1

Genes: NP_765210.1, NP_765211.1, NP_765699.1, NP_765209.1, NP_763873.1, NP_765214.1, NP_765215.1, NP_765216.2, NP_765213.1, NP_765212.1, NP_765217.1

Subsystem: Valine, leucine, and isoleucine metabolism